Reactions with no subsystem in an organism or community that the file does not name (part 4 of 5)
Subsystem of model_updatedBiggDatabase (BioSystemsUM/bit-analysis), a genome-scale metabolic model of an organism or community that the file does not name. It holds 669 reactions and 352 genes.

383. gly c+nad c+thf c→co2 c+mlthf c+nadh c+nh4 c (GLYCL__cytop), EC 1.8.1.4, 1.4.4.2, 2.1.2.10
   gly c Glycine + nad c Nicotinamide adenine dinucleotide + thf c 5,6,7,8-Tetrahydrofolate => nadh c Nicotinamide adenine dinucleotide - reduced + co2 c CO2 CO2 + mlthf c 5,10-Methylenetetrahydrofolate + nh4 c Ammonium  (cytosol)
   Genes: WP_004087179 and WP_004087174 and WP_004090680 and WP_004088198 and WP_004087874

384. ser L c+thf c⇌gly c+h2o c+mlthf c (GHMT2r__cytop), EC 2.1.2.1
   thf c 5,6,7,8-Tetrahydrofolate + ser L c L-Serine <=> gly c Glycine + mlthf c 5,10-Methylenetetrahydrofolate + h2o c H2O H2O  (cytosol)
   Genes: WP_012382734

385. atp c+glucys c+gly c→adp c+gthrd c+h c+pi c (GTHS__cytop), EC 6.3.2.3
   gly c Glycine + glucys c Gamma-L-Glutamyl-L-cysteine + atp c ATP C10H12N5O13P3 => pi c Phosphate + adp c ADP C10H12N5O10P2 + h c H+ + gthrd c Reduced glutathione  (cytosol)
   Genes: WP_004572847

386. atp c+gly c+trnagly c→amp c+glytrna c+ppi c (GLYTRS__cytop), EC 6.1.1.14
   gly c Glycine + trnagly c TRNA(Gly) + atp c ATP C10H12N5O13P3 => amp c AMP C10H12N5O7P + ppi c Diphosphate + glytrna c Glycyl-tRNA(Gly)  (cytosol)
   Genes: WP_004085463 and WP_004572844

387. dump c+mlthf c→dhf c+dtmp c (TMDS__cytop), EC 2.1.1.45
   mlthf c 5,10-Methylenetetrahydrofolate + dump c DUMP C9H11N2O8P => dtmp c DTMP C10H13N2O8P + dhf c 7,8-Dihydrofolate  (cytosol)
   Genes: WP_011098074

388. dtmp c+h2o c→pi c+thymd c (NTD5__cytop), EC 3.1.3.5, 3.1.3.89, 3.1.3.35
   dtmp c DTMP C10H13N2O8P + h2o c H2O H2O => pi c Phosphate + thymd c Thymidine C10H14N2O5  (cytosol)
   Genes: WP_004084374

389. 3mob c+h2o c+mlthf c→2dhp c+thf c (MOHMT__cytop), EC 2.1.2.11
   3mob c 3-Methyl-2-oxobutanoate + mlthf c 5,10-Methylenetetrahydrofolate + h2o c H2O H2O => thf c 5,6,7,8-Tetrahydrofolate + 2dhp c 2-Dehydropantoate  (cytosol)
   Genes: WP_004572960

390. nad c+nadph c→nadh c+nadp c (NADTRHD__cytop), EC 1.6.1.1, 1.6.1.2, 1.6.1.3
   nadph c Nicotinamide adenine dinucleotide phosphate - reduced + nad c Nicotinamide adenine dinucleotide => nadh c Nicotinamide adenine dinucleotide - reduced + nadp c Nicotinamide adenine dinucleotide phosphate  (cytosol)
   Genes: WP_004087874

391. 3pg c+nad c→3php c+h c+nadh c (PGCD__cytop), EC 1.1.1.95
   nad c Nicotinamide adenine dinucleotide + 3pg c 3-Phospho-D-glycerate => h c H+ + nadh c Nicotinamide adenine dinucleotide - reduced + 3php c 3-Phosphohydroxypyruvate  (cytosol)
   Genes: WP_004088326

392. nad c+actn R c→h c+nadh c+diact c (ACTD__cytop), EC 1.1.1.303
   actn R c R Acetoin C4H8O2 + nad c Nicotinamide adenine dinucleotide => diact_c_Diacetyl C4H6O2 + h c H+ + nadh c Nicotinamide adenine dinucleotide - reduced  (cytosol)
   Genes: WP_012382419 or WP_004083473 or WP_004089628 or WP_004089106

393. glc D c+nad c→h c+nadh c+g15lac c (G1Dx__cytop), EC 1.1.1.118, 1.1.1.121
   nad c Nicotinamide adenine dinucleotide + glc D c D-Glucose => h c H+ + nadh c Nicotinamide adenine dinucleotide - reduced + g15lac c D Glucono 1 5 lactone C6H10O6  (cytosol)
   Genes: WP_012382419 or WP_004083473 or WP_004089628 or WP_004089106 or WP_004085289

394. h2o c+2.0nad c+udpg c→3.0h c+2.0nadh c+udpglcur c (UDPGD__cytop), EC 1.1.1.22
   2 nad c Nicotinamide adenine dinucleotide + udpg c UDPglucose + h2o c H2O H2O => 3 h c H+ + 2 nadh c Nicotinamide adenine dinucleotide - reduced + udpglcur c UDP-D-glucuronate  (cytosol)
   Genes: WP_004090155 or WP_004087335

395. dxyl5p c+nad c+phthr c→co2 c+h c+2.0h2o c+nadh c+pdx5p c+pi c (PDX5PS__cytop)
   phthr c O-Phospho-4-hydroxy-L-threonine + nad c Nicotinamide adenine dinucleotide + dxyl5p c 1-deoxy-D-xylulose 5-phosphate => pi c Phosphate + h c H+ + nadh c Nicotinamide adenine dinucleotide - reduced + co2 c CO2 CO2 + pdx5p c Pyridoxine 5'-phosphate + 2 h2o c H2O H2O  (cytosol)
   Genes: WP_004087143 and WP_004084423

396. atp c+cys L c+trnacys c→amp c+cystrna c+ppi c (CYSTRS__cytop), EC 6.1.1.15, 6.1.1.16
   trnacys c TRNA(Cys) + atp c ATP C10H12N5O13P3 + cys L c L-Cysteine => amp c AMP C10H12N5O7P + cystrna c L-Cysteinyl-tRNA(Cys) + ppi c Diphosphate  (cytosol)
   Genes: WP_004087897

397. cys L c+h2o c→h2s c+nh4 c+pyr c (CYSDS__cytop), EC 4.4.1.8, 4.4.1.1, 4.4.1.28
   cys L c L-Cysteine + h2o c H2O H2O => pyr c Pyruvate + h2s c Hydrogen sulfide + nh4 c Ammonium  (cytosol)
   Genes: WP_004088196

398. h2s c+suchms c⇌hcys L c+succ c (SHSL2__cytop), EC 2.5.1.48
   suchms c O-Succinyl-L-homoserine + h2s c Hydrogen sulfide <=> hcys L c L-Homocysteine + succ c Succinate  (cytosol)
   Genes: WP_004088196

399. amet c+hcys L c→ahcys c+h c+met L c (HCYSMT__cytop), EC 2.1.1.10
   hcys L c L-Homocysteine + amet c S-Adenosyl-L-methionine => ahcys c S-Adenosyl-L-homocysteine + h c H+ + met L c L-Methionine  (cytosol)
   Genes: WP_012382751

400. hcys L c+ser L c→cyst L c+h2o c (CYSTS__cytop), EC 4.2.1.22
   hcys L c L-Homocysteine + ser L c L-Serine => cyst L c L-Cystathionine + h2o c H2O H2O  (cytosol)
   Genes: WP_004088693 or WP_004088146

401. acser c+h2s c→ac c+cys L c+h c (CYSS__cytop), EC 2.5.1.65, 2.5.1.47
   acser c O-Acetyl-L-serine + h2s c Hydrogen sulfide => ac c Acetate + h c H+ + cys L c L-Cysteine  (cytosol)
   Genes: WP_011097499 or WP_004088146

402. 4ppan c+ctp c+cys L c→4ppcys c+cmp c+h c+ppi c (PPNCL2__cytop), EC 6.3.2.5
   4ppan c D-4'-Phosphopantothenate + ctp c CTP C9H12N3O14P3 + cys L c L-Cysteine => h c H+ + cmp c CMP C9H12N3O8P + ppi c Diphosphate + 4ppcys c N-((R)-4-Phosphopantothenoyl)-L-cysteine  (cytosol)
   Genes: WP_011097509

403. 4ppan c+ctp c+cys L c→4ppcys c+cdp c+h c+pi c (PPNCL__cytop), EC 6.3.2.5
   4ppan c D-4'-Phosphopantothenate + ctp c CTP C9H12N3O14P3 + cys L c L-Cysteine => pi c Phosphate + h c H+ + cdp c CDP C9H12N3O11P2 + 4ppcys c N-((R)-4-Phosphopantothenoyl)-L-cysteine  (cytosol)
   Genes: WP_011097509

404. metsox S L c+trdrd c→h2o c+met L c+trdox c (METSOXR1__cytop), EC 1.8.4.13, 1.8.4.14
   trdrd c Reduced thioredoxin + metsox S L c L-Methionine Sulfoxide => met L c L-Methionine + trdox c Oxidized thioredoxin + h2o c H2O H2O  (cytosol)
   Genes: WP_011098347 and WP_011097820

405. paps c+trdrd c→2.0h c+pap c+so3 c+trdox c (PAPSR__cytop), EC 1.8.4.8
   paps c 3'-Phosphoadenylyl sulfate + trdrd c Reduced thioredoxin => 2 h c H+ + pap c Adenosine 3',5'-bisphosphate + trdox c Oxidized thioredoxin + so3 c Sulfite  (cytosol)
   Genes: (WP_004089016 and WP_011098347) or WP_004089016

406. metsox R L c+trdrd c→h2o c+met L c+trdox c (METSOXR2__cytop), EC 1.8.4.14
   metsox R L c L-methionine-R-sulfoxide + trdrd c Reduced thioredoxin => met L c L-Methionine + trdox c Oxidized thioredoxin + h2o c H2O H2O  (cytosol)
   Genes: WP_011098347 and WP_004088178

407. 2pg c⇌h2o c+pep c (ENO__cytop), EC 4.2.1.11
   2pg c D-Glycerate 2-phosphate <=> pep c Phosphoenolpyruvate + h2o c H2O H2O  (cytosol)
   Genes: WP_004090561

408. pep c+uacgam c→pi c+uaccg c (UAGCVT__cytop), EC 2.5.1.7
   uacgam c UDP-N-acetyl-D-glucosamine + pep c Phosphoenolpyruvate => pi c Phosphate + uaccg c UDP-N-acetyl-3-O-(1-carboxyvinyl)-D-glucosamine  (cytosol)
   Genes: WP_004089202

409. ara5p c+h2o c+pep c→kdo8p c+pi c (KDOPS__cytop), EC 2.5.1.55
   ara5p c D-Arabinose 5-phosphate + pep c Phosphoenolpyruvate + h2o c H2O H2O => pi c Phosphate + kdo8p c 3-Deoxy-D-manno-octulosonate 8-phosphate  (cytosol)
   Genes: WP_004084011

410. h2o c+kdo8p c→kdo c+pi c (KDOPP__cytop), EC 3.1.3.45
   kdo8p c 3-Deoxy-D-manno-octulosonate 8-phosphate + h2o c H2O H2O => pi c Phosphate + kdo c 3-Deoxy-D-manno-2-octulosonate  (cytosol)
   Genes: WP_004089213

411. e4p c+h2o c+pep c→2dda7p c+pi c (DDPA__cytop), EC 2.5.1.54
   pep c Phosphoenolpyruvate + h2o c H2O H2O + e4p c D-Erythrose 4-phosphate => pi c Phosphate + 2dda7p c 2-Dehydro-3-deoxy-D-arabino-heptonate 7-phosphate  (cytosol)
   Genes: WP_004087849

412. 2dda7p c→3dhq c+pi c (DHQS__cytop), EC 4.2.3.4
   2dda7p c 2-Dehydro-3-deoxy-D-arabino-heptonate 7-phosphate => pi c Phosphate + 3dhq c 3-Dehydroquinate  (cytosol)
   Genes: WP_011097704

413. ckdo c+kdolipid4 c→cmp c+h c+kdo2lipid4 c (MOAT2__cytop), EC 2.4.99.13
   kdolipid4 c KDO-lipid IV(A) + ckdo c CMP-3-deoxy-D-manno-octulosonate => h c H+ + cmp c CMP C9H12N3O8P + kdo2lipid4 c KDO(2)-lipid IV(A)  (cytosol)
   Genes: WP_011097494

414. hdeACP c+kdo2lipid4 c→ACP c+kdo2lipid4p c (EDTXS3__cytop)
   hdeACP c Cis-hexadec-9-enoyl-[acyl-carrier protein] (n-C16:1) + kdo2lipid4 c KDO(2)-lipid IV(A) => ACP c Acyl carrier protein + kdo2lipid4p c KDO(2)-lipid IV(A) with palmitoleoyl  (cytosol)
   Genes: WP_004090638 or WP_004087650

415. kdo2lipid4p c+myrsACP c→ACP c+lipa cold c (EDTXS4__cytop)
   myrsACP c Myristoyl-ACP (n-C14:0ACP) + kdo2lipid4p c KDO(2)-lipid IV(A) with palmitoleoyl => ACP c Acyl carrier protein + lipa cold c Cold adapted KDO(2)-lipid (A)  (cytosol)
   Genes: WP_004087650

416. ddcaACP c+kdo2lipid4 c→ACP c+kdo2lipid4L c (EDTXS1__cytop), EC 2.3.1.241
   kdo2lipid4 c KDO(2)-lipid IV(A) + ddcaACP c Dodecanoyl-ACP (n-C12:0ACP) => ACP c Acyl carrier protein + kdo2lipid4L c KDO(2)-lipid IV(A) with laurate  (cytosol)
   Genes: WP_004087650

417. kdo2lipid4L c+myrsACP c→ACP c+lipa c (EDTXS2__cytop), EC 2.3.1.243
   kdo2lipid4L c KDO(2)-lipid IV(A) with laurate + myrsACP c Myristoyl-ACP (n-C14:0ACP) => lipa c KDO(2)-lipid (A) + ACP c Acyl carrier protein  (cytosol)
   Genes: WP_004087650

418. ctp c+h2o c→cmp c+h c+ppi c (NTPP4__cytop), EC 3.6.1.8, 3.6.1.9, 3.6.1.65
   ctp c CTP C9H12N3O14P3 + h2o c H2O H2O => h c H+ + cmp c CMP C9H12N3O8P + ppi c Diphosphate  (cytosol)
   Genes: WP_011097520

419. atp c+his L c+trnahis c→amp c+histrna c+ppi c (HISTRS__cytop), EC 6.1.1.21
   his L c L-Histidine + trnahis c TRNA(His) + atp c ATP C10H12N5O13P3 => amp c AMP C10H12N5O7P + ppi c Diphosphate + histrna c L-Histidyl-tRNA(His)  (cytosol)
   Genes: WP_011098026

420. chor c→pphn c (CHORM__cytop), EC 5.4.99.5
   chor c Chorismate => pphn c Prephenate  (cytosol)
   Genes: WP_004091077

421. chor c+gln L c→anth c+glu L c+h c+pyr c (ANS__cytop), EC 4.1.3.27
   chor c Chorismate + gln L c L-Glutamine => anth c Anthranilate + h c H+ + glu L c L-Glutamate + pyr c Pyruvate  (cytosol)
   Genes: WP_004572884 and WP_004572977 and WP_011097527 and WP_011098135

422. anth c+prpp c→ppi c+pran c (ANPRT__cytop), EC 2.4.2.18
   anth c Anthranilate + prpp c 5-Phospho-alpha-D-ribose 1-diphosphate => pran c N-(5-Phospho-D-ribosyl)anthranilate + ppi c Diphosphate  (cytosol)
   Genes: WP_004572976

423. h2o c+ump c→pi c+uri c (NTD2__cytop), EC 3.1.3.5
   h2o c H2O H2O + ump c UMP C9H11N2O9P => pi c Phosphate + uri c Uridine  (cytosol)
   Genes: WP_004084374

424. atp c+gln L c+h2o c+utp c→adp c+ctp c+glu L c+2.0h c+pi c (CTPS2__cytop), EC 6.3.4.2
   utp c UTP C9H11N2O15P3 + atp c ATP C10H12N5O13P3 + h2o c H2O H2O + gln L c L-Glutamine => pi c Phosphate + adp c ADP C10H12N5O10P2 + 2 h c H+ + glu L c L-Glutamate + ctp c CTP C9H12N3O14P3  (cytosol)
   Genes: WP_004090560

425. fe2 c+scl c→3.0h c+sheme c (SHCHF__cytop), EC 4.99.1.4
   scl c Sirohydrochlorin + fe2 c Fe2+ mitochondria => sheme c Siroheme C42H36FeN4O16 + 3 h c H+  (cytosol)
   Genes: WP_004088148

426. h2o c+xmp c→pi c+xtsn c (NTD10__cytop), EC 3.1.3.5
   h2o c H2O H2O + xmp c Xanthosine 5'-phosphate => pi c Phosphate + xtsn c Xanthosine  (cytosol)
   Genes: WP_004084374

427. atp c+gln L c+h2o c+xmp c→amp c+glu L c+gmp c+2.0h c+ppi c (GMPS2__cytop), EC 6.3.5.2
   atp c ATP C10H12N5O13P3 + h2o c H2O H2O + xmp c Xanthosine 5'-phosphate + gln L c L-Glutamine => amp c AMP C10H12N5O7P + 2 h c H+ + gmp c GMP C10H12N5O8P + glu L c L-Glutamate + ppi c Diphosphate  (cytosol)
   Genes: WP_004088421

428. gmp c+h2o c→gsn c+pi c (NTD9__cytop), EC 3.1.3.5
   gmp c GMP C10H12N5O8P + h2o c H2O H2O => pi c Phosphate + gsn c Guanosine  (cytosol)
   Genes: WP_004084374

429. atp c+gmp c⇌adp c+gdp c (GK1__cytop), EC 2.7.4.8
   gmp c GMP C10H12N5O8P + atp c ATP C10H12N5O13P3 <=> adp c ADP C10H12N5O10P2 + gdp c GDP C10H12N5O11P2  (cytosol)
   Genes: WP_004089000

430. datp c+gmp c⇌dadp c+gdp c (GK2__cytop), EC 2.7.4.8
   gmp c GMP C10H12N5O8P + datp c DATP C10H12N5O12P3 <=> gdp c GDP C10H12N5O11P2 + dadp c DADP C10H12N5O9P2  (cytosol)
   Genes: WP_004089000

431. atp c+dadp c⇌adp c+datp c (NDPK8__cytop), EC 2.7.4.6
   dadp c DADP C10H12N5O9P2 + atp c ATP C10H12N5O13P3 <=> adp c ADP C10H12N5O10P2 + datp c DATP C10H12N5O12P3  (cytosol)
   Genes: WP_004083578 or WP_004087997

432. datp c+h2o c→damp c+h c+ppi c (NTPP5__cytop), EC 3.6.1.9, 3.6.1.19
   datp c DATP C10H12N5O12P3 + h2o c H2O H2O => h c H+ + ppi c Diphosphate + damp c DAMP C10H12N5O6P  (cytosol)
   Genes: WP_011097520

433. atp c+damp c⇌adp c+dadp c (DADK__cytop), EC 2.7.4.3, 2.7.4.11, 2.7.4.13
   damp c DAMP C10H12N5O6P + atp c ATP C10H12N5O13P3 <=> adp c ADP C10H12N5O10P2 + dadp c DADP C10H12N5O9P2  (cytosol)
   Genes: WP_004087997

434. damp c+h2o c→dad 2 c+pi c (NTD6__cytop), EC 3.1.3.5, 3.1.3.89
   damp c DAMP C10H12N5O6P + h2o c H2O H2O => pi c Phosphate + dad 2 c Deoxyadenosine  (cytosol)
   Genes: WP_004084374

435. h2o c+phthr c→4hthr c+pi c (4HTHRS__cytop), EC 4.2.3.1
   phthr c O-Phospho-4-hydroxy-L-threonine + h2o c H2O H2O => 4hthr c 4-Hydroxy-L-threonine + pi c Phosphate  (cytosol)
   Genes: WP_011098027

436. glyc3p c+mqn7 c⇌dhap c+mql7 c (G3PD4__cytop)
   mqn7_c_Menaquinone 7 C46H64O2 + glyc3p c Glycerol 3-phosphate <=> mql7_c_Menaquinol 7 C46H66O2 + dhap c Dihydroxyacetone phosphate  (cytosol)
   Genes: WP_004088278

437. nadph c+2.0no c+2.0o2 c→h c+nadp c+2.0no3 c (NODOy__cytop), EC 1.14.12.17
   nadph c Nicotinamide adenine dinucleotide phosphate - reduced + 2 no c Nitric oxide + 2 o2 c O2 O2 => h c H+ + nadp c Nicotinamide adenine dinucleotide phosphate + 2 no3 c Nitrate  (cytosol)
   Genes: WP_004087135

438. nadph c+fol c→dhf c+nadp c (FOLR2__cytop), EC 1.5.1.3
   nadph c Nicotinamide adenine dinucleotide phosphate - reduced + fol c Folate => nadp c Nicotinamide adenine dinucleotide phosphate + dhf c 7,8-Dihydrofolate  (cytosol)
   Genes: WP_004091064

439. atp c+skm c→adp c+h c+skm5p c (SHKK__cytop), EC 2.7.1.71
   skm c Shikimate + atp c ATP C10H12N5O13P3 => adp c ADP C10H12N5O10P2 + h c H+ + skm5p c Shikimate 5-phosphate  (cytosol)
   Genes: WP_004090625

440. cdpdtdecg c+glyc3p c→cmp c+h c+pgp140 c (PGSA140__cytop)
   cdpdtdecg c CDP-1,2-ditetradecanoylglycerol + glyc3p c Glycerol 3-phosphate => h c H+ + cmp c CMP C9H12N3O8P + pgp140 c Phosphatidylglycerophosphate (ditetradecanoyl, n-C14:0)  (cytosol)
   Genes: WP_004089556

441. cdpdodec11eg c+glyc3p c→cmp c+h c+pgp181 c (PGSA181__cytop), EC 2.7.8.5
   glyc3p c Glycerol 3-phosphate + cdpdodec11eg c CDP-1,2-dioctadec-11-enoylglycerol => pgp181 c Phosphatidylglycerophosphate (dioctadec-11-enoyl, n-C18:1) + h c H+ + cmp c CMP C9H12N3O8P  (cytosol)
   Genes: WP_004089556

442. glyc3p c+octeACP c→1odec11eg3p c+ACP c (G3PAT181__cytop), EC 2.3.1.15
   glyc3p c Glycerol 3-phosphate + octeACP c Cis-octadec-11-enoyl-[acyl-carrier protein] (n-C18:1) => ACP c Acyl carrier protein + 1odec11eg3p c 1-octadec-11-enoyl-sn-glycerol 3-phosphate  (cytosol)
   Genes: WP_004089351

443. cdpdddecg c+glyc3p c→cmp c+h c+pgp120 c (PGSA120__cytop), EC 2.7.8.5
   glyc3p c Glycerol 3-phosphate + cdpdddecg c CDP-1,2-didodecanoylglycerol => h c H+ + cmp c CMP C9H12N3O8P + pgp120 c Phosphatidylglycerophosphate (didodecanoyl, n-C12:0)  (cytosol)
   Genes: WP_004089556

444. glyc3p c+tdeACP c→1tdec7eg3p c+ACP c (G3PAT141__cytop), EC 2.3.1.15
   tdeACP c Cis-tetradec-7-enoyl-[acyl-carrier protein] (n-C14:1) + glyc3p c Glycerol 3-phosphate => 1tdec7eg3p c 1-tetradec-7-enoyl-sn-glycerol 3-phosphate + ACP c Acyl carrier protein  (cytosol)
   Genes: WP_004089351

445. cdpdhdec9eg c+glyc3p c→cmp c+h c+pgp161 c (PGSA161__cytop), EC 2.7.8.5
   cdpdhdec9eg c CDP-1,2-dihexadec-9-enoylglycerol + glyc3p c Glycerol 3-phosphate => h c H+ + cmp c CMP C9H12N3O8P + pgp161 c Phosphatidylglycerophosphate (dihexadec-9-enoyl, n-C16:1)  (cytosol)
   Genes: WP_004089556

446. glyc3p c+myrsACP c→1tdecg3p c+ACP c (G3PAT140__cytop), EC 2.3.1.15
   glyc3p c Glycerol 3-phosphate + myrsACP c Myristoyl-ACP (n-C14:0ACP) => ACP c Acyl carrier protein + 1tdecg3p c 1-tetradecanoyl-sn-glycerol 3-phosphate  (cytosol)
   Genes: WP_004089351

447. cdpdtdec7eg c+glyc3p c→cmp c+h c+pgp141 c (PGSA141__cytop)
   glyc3p c Glycerol 3-phosphate + cdpdtdec7eg c CDP-1,2-ditetradec-7-enoylglycerol => h c H+ + cmp c CMP C9H12N3O8P + pgp141 c Phosphatidylglycerophosphate (ditetradec-7-enoyl, n-C14:1)  (cytosol)
   Genes: WP_004089556

448. glyc3p c+palmACP c→1hdecg3p c+ACP c (G3PAT160__cytop), EC 2.3.1.15
   glyc3p c Glycerol 3-phosphate + palmACP c Palmitoyl-ACP (n-C16:0ACP) => 1hdecg3p c 1-hexadecanoyl-sn-glycerol 3-phosphate + ACP c Acyl carrier protein  (cytosol)
   Genes: WP_004089351

449. glyc3p c+0.01cdpdag BS c→cmp c+h c+0.01pglyp BS c (CDGPT_BS__cytop)
   glyc3p c Glycerol 3-phosphate + 0.01 cdpdag BS c CDPdiacylglycerol B subtilis C4336H7772N300O1500P200 => h c H+ + cmp c CMP C9H12N3O8P + 0.01 pglyp BS c Phosphatidylglycerophosphate B subtilis C3736H7172O1300P200  (cytosol)
   Genes: WP_004089556

450. cdpdodecg c+glyc3p c→cmp c+h c+pgp180 c (PGSA180__cytop), EC 2.7.8.5
   glyc3p c Glycerol 3-phosphate + cdpdodecg c CDP-1,2-dioctadecanoylglycerol => h c H+ + cmp c CMP C9H12N3O8P + pgp180 c Phosphatidylglycerophosphate (dioctadecanoyl, n-C18:0)  (cytosol)
   Genes: WP_004089556

451. atp c+pro L c+trnapro c→amp c+ppi c+protrna c (PROTRS__cytop), EC 6.1.1.15
   trnapro c TRNA(Pro) + pro L c L-Proline + atp c ATP C10H12N5O13P3 => amp c AMP C10H12N5O7P + protrna c L-Prolyl-tRNA(Pro) + ppi c Diphosphate  (cytosol)
   Genes: WP_011098191

452. suchms c+ch4s c→h c+met L c+succ c (SHSL3__cytop), EC 4.2.99.9
   suchms c O-Succinyl-L-homoserine + ch4s c Methanethiol CH4S => h c H+ + met L c L-Methionine + succ c Succinate  (cytosol)
   Genes: WP_004088196

453. e4p c+xu5p D c⇌f6p c+g3p c (TKT2__cytop), EC 2.2.1.1
   xu5p D c D-Xylulose 5-phosphate + e4p c D-Erythrose 4-phosphate <=> g3p c Glyceraldehyde 3-phosphate + f6p c D-Fructose 6-phosphate  (cytosol)
   Genes: WP_004572864

454. g6p c⇌f6p c (PGI__cytop), EC 5.3.1.9
   g6p c D-Glucose 6-phosphate <=> f6p c D-Fructose 6-phosphate  (cytosol)
   Genes: WP_004572957

455. allul6p c⇌f6p c (ALLULPE__cytop)
   allul6p c Allulose 6-phosphate <=> f6p c D-Fructose 6-phosphate  (cytosol)
   Genes: WP_004572980

456. indole c+ser L c→h2o c+trp L c (TRPS2__cytop), EC 4.2.1.122, 4.2.1.20
   indole c Indole + ser L c L-Serine => trp L c L-Tryptophan + h2o c H2O H2O  (cytosol)
   Genes: WP_004083823 and WP_011097720

457. 3ig3p c+ser L c→g3p c+h2o c+trp L c (TRPS1__cytop), EC 4.2.1.20
   ser L c L-Serine + 3ig3p c C'-(3-Indolyl)-glycerol 3-phosphate => g3p c Glyceraldehyde 3-phosphate + trp L c L-Tryptophan + h2o c H2O H2O  (cytosol)
   Genes: WP_004083823 and WP_011097720

458. LalaDgluMdap c+atp c+uamr c→adp c+h c+pi c+ugmd c (UM3PL__cytop)
   uamr c UDP-N-acetylmuramate + LalaDgluMdap c L-alanine-D-glutamate-meso-2,6-diaminoheptanedioate + atp c ATP C10H12N5O13P3 => pi c Phosphate + adp c ADP C10H12N5O10P2 + h c H+ + ugmd c UDP-N-acetylmuramoyl-L-alanyl-D-gamma-glutamyl-meso-2,6-diaminopimelate  (cytosol)
   Genes: WP_004090503 or WP_004087995

459. LalaDgluMdapDala c+atp c+uamr c→adp c+h c+pi c+um4p c (UM4PL__cytop)
   uamr c UDP-N-acetylmuramate + LalaDgluMdapDala c L-alanine-D-glutamate-meso-2,6-diaminoheptanedioate-D-alanine + atp c ATP C10H12N5O13P3 => pi c Phosphate + adp c ADP C10H12N5O10P2 + h c H+ + um4p c UDP-N-acetylmuramoyl-L-alanyl-D-gamma-glutamyl-meso-2,6-diaminopimelate-D-alanine  (cytosol)
   Genes: WP_004090503 or WP_004087995

460. frdp c+5.0ipdp c→octdp c+5.0ppi c (OCTDPS__cytop), EC 2.5.1.90
   frdp c Farnesyl diphosphate + 5 ipdp c Isopentenyl diphosphate => 5 ppi c Diphosphate + octdp c All-trans-Octaprenyl diphosphate  (cytosol)
   Genes: WP_004083792

461. 4hbz c+octdp c→3ophb c+ppi c (HBZOPT__cytop), EC 2.5.1.39
   4hbz c 4-Hydroxybenzoate + octdp c All-trans-Octaprenyl diphosphate => ppi c Diphosphate + 3ophb c 3-Octaprenyl-4-hydroxybenzoate  (cytosol)
   Genes: WP_004087154

462. 7.0ipdp c+tcggrpp c→7.0ppi c+dtpcudcpp c (IPDPUPT__cytop)
   7 ipdp c Isopentenyl diphosphate + tcggrpp c Trans trans cis Geranylgeranyl pyrophosphate C20H33O7P2 => 7 ppi c Diphosphate + dtpcudcpp c Di trans poly cis Undecaprenyl diphosphate C55H89O7P2  (cytosol)
   Genes: WP_011097592

463. h2o c+succoa c+thdp c→coa c+sl2a6o c (THDPS__cytop), EC 2.3.1.117
   thdp c 2,3,4,5-Tetrahydrodipicolinate + succoa c Succinyl-CoA + h2o c H2O H2O => sl2a6o c N-Succinyl-2-L-amino-6-oxoheptanedioate + coa c Coenzyme A  (cytosol)
   Genes: WP_004087631

464. accoa c+h2o c+oaa c→cit c+coa c+h c (CS__cytop), EC 2.3.3.3, 2.3.3.1, 2.3.3.16
   accoa c Acetyl-CoA + oaa c Oxaloacetate + h2o c H2O H2O => h c H+ + cit c Citrate + coa c Coenzyme A  (cytosol)
   Genes: WP_004087864

465. cit c⇌acon C c+h2o c (ACONTa__cytop), EC 4.2.1.3
   cit c Citrate <=> acon C c Cis-Aconitate + h2o c H2O H2O  (cytosol)
   Genes: WP_011097554 or WP_011097556

466. acon C c+h2o c⇌icit c (ACONTb__cytop), EC 4.2.1.3
   acon C c Cis-Aconitate + h2o c H2O H2O <=> icit c Isocitrate  (cytosol)
   Genes: WP_011097554 or WP_011097556

467. cit c⇌icit c (ACONT__cytop), EC 4.2.1.3
   cit c Citrate <=> icit c Isocitrate  (cytosol)
   Genes: WP_011097554

468. accoa c+atp c+hco3 c→adp c+h c+malcoa c+pi c (ACCOAC__cytop), EC 6.4.1.2
   accoa c Acetyl-CoA + atp c ATP C10H12N5O13P3 + hco3 c Bicarbonate => pi c Phosphate + adp c ADP C10H12N5O10P2 + h c H+ + malcoa c Malonyl CoA C24H33N7O19P3S  (cytosol)
   Genes: WP_004572984 and WP_004089081 and WP_004087117 and WP_004087119

469. amet c+dtbt c+s c→btn c+dad 5 c+h c+met L c (BTS4__cytop), EC 2.8.1.6
   dtbt c Dethiobiotin + amet c S-Adenosyl-L-methionine + s c Sulfur => h c H+ + btn c Biotin + met L c L-Methionine + dad 5 c 5'-Deoxyadenosine  (cytosol)
   Genes: WP_004087148

470. 2.0amet c+uppg3 c→2.0ahcys c+dscl c+h c (UPP3MT__cytop), EC 2.1.1.107
   uppg3 c Uroporphyrinogen III + 2 amet c S-Adenosyl-L-methionine => 2 ahcys c S-Adenosyl-L-homocysteine + h c H+ + dscl c Dihydrosirohydrochlorin  (cytosol)
   Genes: WP_004088148

471. 2dmmq8 c+amet c→ahcys c+h c+mqn8 c (AMMQT8_2__cytop)
   2dmmq8 c 2-Demethylmenaquinone 8 + amet c S-Adenosyl-L-methionine => ahcys c S-Adenosyl-L-homocysteine + h c H+ + mqn8 c Menaquinone 8  (cytosol)
   Genes: WP_004089034

472. dhor S c+mqn8 c→mql8 c+orot c (DHORD5__cytop)
   mqn8 c Menaquinone 8 + dhor S c (S)-Dihydroorotate => mql8 c Menaquinol 8 + orot c Orotate C5H3N2O4  (cytosol)
   Genes: WP_004090333

473. asp L c+mqn8 c→h c+iasp c+mql8 c (ASPO4__cytop)
   mqn8 c Menaquinone 8 + asp L c L-Aspartate => mql8 c Menaquinol 8 + h c H+ + iasp c Iminoaspartate  (cytosol)
   Genes: WP_004089284 or WP_004572875

474. mal L c+mqn8 c→mql8 c+oaa c (MDH3__cytop)
   mqn8 c Menaquinone 8 + mal L c L-Malate => mql8 c Menaquinol 8 + oaa c Oxaloacetate  (cytosol)
   Genes: WP_004089665

475. 2omhmbl c+amet c→ahcys c+h c+q8h2 c (DMQMT__cytop), EC 2.1.1.64
   2omhmbl c 2-Octaprenyl-3-methyl-5-hydroxy-6-methoxy-1,4-benzoquinol + amet c S-Adenosyl-L-methionine => ahcys c S-Adenosyl-L-homocysteine + h c H+ + q8h2 c Ubiquinol-8  (cytosol)
   Genes: WP_004088501

476. 2ohph c+amet c→2omph c+ahcys c+h c (OHPHM__cytop), EC 2.1.1.222
   2ohph c 2-Octaprenyl-6-hydroxyphenol + amet c S-Adenosyl-L-methionine => ahcys c S-Adenosyl-L-homocysteine + h c H+ + 2omph c 2-Octaprenyl-6-methoxyphenol  (cytosol)
   Genes: WP_004088501

477. 2omph c+0.5o2 c→2ombzl c (OMPHHX__cytop)
   2omph c 2-Octaprenyl-6-methoxyphenol + 0.5 o2 c O2 O2 => 2ombzl c 2-Octaprenyl-6-methoxy-1,4-benzoquinol  (cytosol)
   Genes: WP_004088156 or WP_004088154

478. 2ombzl c+amet c→2ommbl c+ahcys c+h c (OMBZLM__cytop), EC 2.1.1.201
   2ombzl c 2-Octaprenyl-6-methoxy-1,4-benzoquinol + amet c S-Adenosyl-L-methionine => ahcys c S-Adenosyl-L-homocysteine + h c H+ + 2ommbl c 2-Octaprenyl-3-methyl-6-methoxy- 1,4-benzoquinol  (cytosol)
   Genes: WP_004089034

479. 2ommbl c+0.5o2 c→2omhmbl c (OMMBLHX__cytop)
   2ommbl c 2-Octaprenyl-3-methyl-6-methoxy- 1,4-benzoquinol + 0.5 o2 c O2 O2 => 2omhmbl c 2-Octaprenyl-3-methyl-5-hydroxy-6-methoxy-1,4-benzoquinol  (cytosol)
   Genes: WP_004088156 or WP_004088154

480. 2dmmql8 c+amet c→ahcys c+h c+mql8 c (AMMQLT8__cytop), EC 2.1.1.163
   2dmmql8 c 2-Demethylmenaquinol 8 + amet c S-Adenosyl-L-methionine => ahcys c S-Adenosyl-L-homocysteine + mql8 c Menaquinol 8 + h c H+  (cytosol)
   Genes: WP_004089034

481. ametam c+ptrc c→5mta c+h c+spmd c (SPMS__cytop), EC 2.5.1.16
   ametam c S-Adenosylmethioninamine + ptrc c Putrescine => h c H+ + spmd c Spermidine + 5mta c 5-Methylthioadenosine  (cytosol)
   Genes: WP_004087589

482. 3hmrsACP c→h2o c+tmrs2eACP c (3HAD140__cytop), EC 2.3.1.86, 2.3.1.85, 4.2.1.59, 4.2.1.61
   3hmrsACP c (R)-3-Hydroxytetradecanoyl-[acyl-carrier protein] => h2o c H2O H2O + tmrs2eACP c Trans-Tetradec-2-enoyl-[acyl-carrier protein]  (cytosol)
   Genes: WP_004088753 or WP_004089335

483. uacgam c+uaAgla c→h c+udp c+uaaAgla c (UAGPT1__cytop), EC 2.4.1.227
   uacgam c UDP-N-acetyl-D-glucosamine + uaAgla c Undecaprenyl-diphospho-N-acetylmuramoyl-L-alanyl-D-glutamyl-L-lysyl-D-alanyl-D-alanine => h c H+ + uaaAgla c Undecaprenyl-diphospho-N-acetylmuramoyl-(N-acetylglucosamine)-L-alanyl-D-glutamyl-L-lysyl-D-alanyl-D-alanine + udp c UDP C9H11N2O12P2  (cytosol)
   Genes: WP_012382750

484. uacgam c⇌uacgala c (UAG4E__cytop), EC 5.1.3.2, 5.1.3.7
   uacgam c UDP-N-acetyl-D-glucosamine <=> uacgala_c_UDP N acetyl D galactosamine C17H25N3O17P2  (cytosol)
   Genes: WP_011097543 or WP_004088689 or WP_004088268

485. h2o c+u3aga c→ac c+u3hga c (UHGADA__cytop), EC 3.5.1.108
   u3aga c UDP-3-O-(3-hydroxytetradecanoyl)-N-acetylglucosamine + h2o c H2O H2O => ac c Acetate + u3hga c UDP-3-O-(3-hydroxytetradecanoyl)-D-glucosamine  (cytosol)
   Genes: WP_004090515

486. air c+atp c+co2 c+h2o c→5aizc c+adp c+2.0h c+pi c (AIRC1__cytop)
   co2 c CO2 CO2 + air c 5-amino-1-(5-phospho-D-ribosyl)imidazole + atp c ATP C10H12N5O13P3 + h2o c H2O H2O => pi c Phosphate + adp c ADP C10H12N5O10P2 + 2 h c H+ + 5aizc c 5-amino-1-(5-phospho-D-ribosyl)imidazole-4-carboxylate  (cytosol)
   Genes: WP_004087416 and WP_011098337

487. air c+atp c+hco3 c→5caiz c+adp c+h c+pi c (AIRC2__cytop), EC 6.3.4.18
   air c 5-amino-1-(5-phospho-D-ribosyl)imidazole + atp c ATP C10H12N5O13P3 + hco3 c Bicarbonate => pi c Phosphate + adp c ADP C10H12N5O10P2 + h c H+ + 5caiz c 5-phosphoribosyl-5-carboxyaminoimidazole  (cytosol)
   Genes: WP_004087416

488. asp L c+fum c→h c+iasp c+succ c (ASPO5__cytop)
   fum c Fumarate + asp L c L-Aspartate => h c H+ + succ c Succinate + iasp c Iminoaspartate  (cytosol)
   Genes: WP_004089284 or WP_004572875

489. fum c+h2o c⇌mal L c (FUM__cytop), EC 4.2.1.2
   fum c Fumarate + h2o c H2O H2O <=> mal L c L-Malate  (cytosol)
   Genes: WP_011097773 or WP_011097863

490. mal L c+q8 c→oaa c+q8h2 c (MDH2__cytop)
   mal L c L-Malate + q8 c Ubiquinone-8 => oaa c Oxaloacetate + q8h2 c Ubiquinol-8  (cytosol)
   Genes: WP_004089665

491. gln L c+h2o c+prpp c→glu L c+ppi c+pram c (GLUPRT__cytop), EC 2.4.2.14
   prpp c 5-Phospho-alpha-D-ribose 1-diphosphate + h2o c H2O H2O + gln L c L-Glutamine => glu L c L-Glutamate + ppi c Diphosphate + pram c 5-Phospho-beta-D-ribosylamine  (cytosol)
   Genes: WP_004085453

492. atp c+prpp c→ppi c+prbatp c (ATPPRT__cytop), EC 2.4.2.17
   prpp c 5-Phospho-alpha-D-ribose 1-diphosphate + atp c ATP C10H12N5O13P3 => ppi c Diphosphate + prbatp c 1-(5-Phosphoribosyl)-ATP  (cytosol)
   Genes: WP_011098025

493. h2o c+prbatp c→h c+ppi c+prbamp c (PRATPP__cytop), EC 3.6.1.31
   prbatp c 1-(5-Phosphoribosyl)-ATP + h2o c H2O H2O => h c H+ + prbamp c 1-(5-Phosphoribosyl)-AMP + ppi c Diphosphate  (cytosol)
   Genes: WP_004088320

494. h2o c+prbamp c→prfp c (PRAMPC__cytop), EC 3.5.4.19
   prbamp c 1-(5-Phosphoribosyl)-AMP + h2o c H2O H2O => prfp c 1-(5-Phosphoribosyl)-5-[(5-phosphoribosylamino)methylideneamino]imidazole-4-carboxamide  (cytosol)
   Genes: WP_004088320

495. prfp c⇌prlp c (PRMICI__cytop), EC 5.3.1.16
   prfp c 1-(5-Phosphoribosyl)-5-[(5-phosphoribosylamino)methylideneamino]imidazole-4-carboxamide <=> prlp c 5-[(5-phospho-1-deoxyribulos-1-ylamino)methylideneamino]-1-(5-phosphoribosyl)imidazole-4-carboxamide  (cytosol)
   Genes: WP_004088318

496. gln L c+prlp c→aicar c+eig3p c+glu L c+h c (IG3PS__cytop)
   prlp c 5-[(5-phospho-1-deoxyribulos-1-ylamino)methylideneamino]-1-(5-phosphoribosyl)imidazole-4-carboxamide + gln L c L-Glutamine => aicar c 5-Amino-1-(5-Phospho-D-ribosyl)imidazole-4-carboxamide + h c H+ + glu L c L-Glutamate + eig3p c D-erythro-1-(Imidazol-4-yl)glycerol 3-phosphate  (cytosol)
   Genes: WP_004088319 and WP_004088317

497. eig3p c→h2o c+imacp c (IGPDH__cytop), EC 4.2.1.19
   eig3p c D-erythro-1-(Imidazol-4-yl)glycerol 3-phosphate => imacp c 3-(Imidazol-4-yl)-2-oxopropyl phosphate + h2o c H2O H2O  (cytosol)
   Genes: WP_004088316

498. atp c+leu L c+trnaleu c→amp c+leutrna c+ppi c (LEUTRS__cytop), EC 6.1.1.4
   leu L c L-Leucine + trnaleu c TRNA(Leu) + atp c ATP C10H12N5O13P3 => amp c AMP C10H12N5O7P + leutrna c L-Leucyl-tRNA(Leu) + ppi c Diphosphate  (cytosol)
   Genes: WP_004088586

499. alaala c+atp c+uAgl c→adp c+pi c+uAgla c (UGLDDS1__cytop), EC 6.3.2.10
   alaala c D-Alanyl-D-alanine + uAgl c UDP-N-acetylmuramoyl-L-alanyl-D-glutamyl-L-lysine + atp c ATP C10H12N5O13P3 => pi c Phosphate + adp c ADP C10H12N5O10P2 + uAgla c UDP-N-acetylmuramoyl-L-alanyl-D-glutamyl-L-lysyl-D-alanyl-D-alanine  (cytosol)
   Genes: WP_004090484

500. udcpp c+uAgla c→ump c+uaAgla c (PAPPT1__cytop), EC 2.7.8.13
   udcpp c Undecaprenyl phosphate + uAgla c UDP-N-acetylmuramoyl-L-alanyl-D-glutamyl-L-lysyl-D-alanyl-D-alanine => ump c UMP C9H11N2O9P + uaAgla c Undecaprenyl-diphospho-N-acetylmuramoyl-L-alanyl-D-glutamyl-L-lysyl-D-alanyl-D-alanine  (cytosol)
   Genes: WP_004084478

501. udpg c+0.0112dgr LLA c→h c+udp c+0.01m12dg LLA c (UGT1_LLA__cytop)
   0.01 12dgr LLA c 1 2 diacylglycerol lactis specific + udpg c UDPglucose => h c H+ + udp c UDP C9H11N2O12P2 + 0.01 m12dg LLA c Monoglucosyl 1 2 diacylglycerol  (cytosol)
   Genes: WP_012382750

502. udpg c+0.01m12dg LLA c→h c+udp c+0.01d12dg LLA c (UGT2_LLA__cytop)
   udpg c UDPglucose + 0.01 m12dg LLA c Monoglucosyl 1 2 diacylglycerol => h c H+ + 0.01 d12dg LLA c Diglucosyl 1 2 diacylglycerol + udp c UDP C9H11N2O12P2  (cytosol)
   Genes: WP_012382750

503. udpg c⇌udpgal c (UDPG4E__cytop), EC 5.1.3.2
   udpg c UDPglucose <=> udpgal c UDPgalactose  (cytosol)
   Genes: WP_011097543 or WP_004088689 or WP_004088268

504. h2o c+pppi c→h c+pi c+ppi c (PPA2__cytop), EC 3.6.1.25
   pppi c Inorganic triphosphate + h2o c H2O H2O => pi c Phosphate + h c H+ + ppi c Diphosphate  (cytosol)
   Genes: WP_004084374 or WP_014607501

505. atp c+thmmp c→adp c+thmpp c (TMPK__cytop), EC 2.7.4.16
   thmmp c Thiamin monophosphate + atp c ATP C10H12N5O13P3 => adp c ADP C10H12N5O10P2 + thmpp c Thiamine diphosphate  (cytosol)
   Genes: WP_004089682

506. h2o c+thmpp c→h c+pi c+thmmp c (TDP__cytop), EC 3.6.1.15
   thmpp c Thiamine diphosphate + h2o c H2O H2O => pi c Phosphate + h c H+ + thmmp c Thiamin monophosphate  (cytosol)
   Genes: WP_004083752

507. atp c+phe L c+trnaphe c→amp c+phetrna c+ppi c (PHETRS__cytop), EC 6.1.1.20
   trnaphe c TRNA(Phe) + phe L c L-Phenylalanine + atp c ATP C10H12N5O13P3 => amp c AMP C10H12N5O7P + phetrna c L-Phenylalanyl-tRNA(Phe) + ppi c Diphosphate  (cytosol)
   Genes: WP_004090408 and WP_004090406

508. atp c+gln L c+trnagln c→amp c+glntrna c+ppi c (GLNTRS__cytop), EC 6.1.1.18
   trnagln c TRNA(Gln) + atp c ATP C10H12N5O13P3 + gln L c L-Glutamine => amp c AMP C10H12N5O7P + ppi c Diphosphate + glntrna c L-Glutaminyl-tRNA(Gln)  (cytosol)
   Genes: WP_011097706

509. 2.0atp c+gln L c+h2o c+hco3 c→2.0adp c+cbp c+glu L c+2.0h c+pi c (CBPS__cytop), EC 6.3.5.5
   2 atp c ATP C10H12N5O13P3 + h2o c H2O H2O + hco3 c Bicarbonate + gln L c L-Glutamine => pi c Phosphate + 2 adp c ADP C10H12N5O10P2 + 2 h c H+ + glu L c L-Glutamate + cbp c Carbamoyl phosphate  (cytosol)
   Genes: WP_004085673 and WP_004089995

510. asp L c+cbp c→cbasp c+h c+pi c (ASPCT__cytop), EC 2.1.3.2
   asp L c L-Aspartate + cbp c Carbamoyl phosphate => pi c Phosphate + h c H+ + cbasp c N-Carbamoyl-L-aspartate  (cytosol)
   Genes: WP_038231721

511. asp L c+atp c+gln L c+h2o c→amp c+asn L c+glu L c+h c+ppi c (ASNS1__cytop), EC 6.3.5.4
   asp L c L-Aspartate + atp c ATP C10H12N5O13P3 + h2o c H2O H2O + gln L c L-Glutamine => amp c AMP C10H12N5O7P + h c H+ + glu L c L-Glutamate + asn L c L-Asparagine + ppi c Diphosphate  (cytosol)
   Genes: WP_004087620

512. asn L c+atp c+trnaasn c→amp c+asntrna c+ppi c (ASNTRS__cytop), EC 6.1.1.22
   trnaasn c TRNA Asn C10H17O10PR2 + asn L c L-Asparagine + atp c ATP C10H12N5O13P3 => amp c AMP C10H12N5O7P + asntrna c L-Asparaginyl-tRNA(Asn) + ppi c Diphosphate  (cytosol)
   Genes: WP_004090342

513. 2.0pg140 p⇌clpn140 p+glyc p (CLPNS140pp__cytop)
   2 pg140 p Phosphatidylglycerol (ditetradecanoyl, n-C14:0) <=> clpn140 p Cardiolipin (tetratetradecanoyl, n-C14:0) + glyc p Glycerol  (periplasm)
   Genes: WP_004090198

514. 2.0pg161 p⇌clpn161 p+glyc p (CLPNS161pp__cytop)
   2 pg161 p Phosphatidylglycerol (dihexadec-9-enoyl, n-C16:1) <=> glyc p Glycerol + clpn161 p Cardiolipin (tetrahexadec-9-enoyl, n-C16:1)  (periplasm)
   Genes: WP_004090198

515. 2.0pg180 p⇌clpn180 p+glyc p (CLPNS180pp__cytop)
   2 pg180 p Phosphatidylglycerol (dioctadecanoyl, n-C18:0) <=> clpn180 p Cardiolipin (tetraoctadecanoyl, n-C18:0) + glyc p Glycerol  (periplasm)
   Genes: WP_004090198

516. 2.0pg181 p⇌clpn181 p+glyc p (CLPNS181pp__cytop)
   2 pg181 p Phosphatidylglycerol (dioctadec-11-enoyl, n-C18:1) <=> clpn181 p Cardiolipin (tetraoctadec-11-enoyl, n-C18:1) + glyc p Glycerol  (periplasm)
   Genes: WP_004090198

517. 2.0pg120 p⇌clpn120 p+glyc p (CLPNS120pp__cytop)
   2 pg120 p Phosphatidylglycerol (didodecanoyl, n-C12:0) <=> clpn120 p Cardiolipin (tetradodecanoyl, n-C12:0) + glyc p Glycerol  (periplasm)
   Genes: WP_004090198

518. 2.0pg160 p⇌clpn160 p+glyc p (CLPNS160pp__cytop)
   2 pg160 p Phosphatidylglycerol (dihexadecanoyl, n-C16:0) <=> clpn160 p Cardiolipin (tetrahexadecanoyl, n-C16:0) + glyc p Glycerol  (periplasm)
   Genes: WP_004090198

519. 2.0pg141 p⇌clpn141 p+glyc p (CLPNS141pp__cytop)
   2 pg141 p Phosphatidylglycerol (ditetradec-7-enoyl, n-C14:1) <=> clpn141 p Cardiolipin (tetratetradec-7-enoyl, n-C14:1) + glyc p Glycerol  (periplasm)
   Genes: WP_004090198

520. gthrd e+h2o e⇌cgly e+glu L e (GGTAe2__cytop), EC 3.4.19.13
   h2o e H2O H2O + gthrd e Reduced glutathione <=> glu L e L-Glutamate + cgly e Cys Gly C5H10N2O3S  (extracellular space)
   Genes: WP_004087907

521. h2o c+hxcoa c→coa c+h c+hxa c (FACOAE60__cytop)
   hxcoa c Hexanoyl-CoA (n-C6:0CoA) + h2o c H2O H2O => hxa c Hexanoate (n-C6:0) + h c H+ + coa c Coenzyme A  (cytosol)
   Genes: WP_004088074

522. atp c+ser L c+trnasecys c→amp c+ppi c+sertrna sec c (SERTRS2__cytop), EC 6.1.1.11
   ser L c L-Serine + trnasecys c TRNA(SeCys) + atp c ATP C10H12N5O13P3 => amp c AMP C10H12N5O7P + ppi c Diphosphate + sertrna sec c L-Seryl-tRNA(Sec)  (cytosol)
   Genes: WP_004088264